1224745.3 (emmamglass/PATHGENN): Glycerophospholipid metabolism
Organism: Clostridioides difficile BJ08
13 reactions and 21 genes.
The model file names no subsystems; reactions are grouped by the subsystem or pathway that their identifiers have in BiGG, VMH, KEGG or MetaCyc, so a group may be only a fragment of its pathway.
Gene identifiers with a prefix, such as dex:HWD60_04795, appear to be sequence matches in KEGG and can belong to other species.

1. Phosphatidylcholine phosphatidohydrolase (rxn05963_c), EC 3.1.4.4
   Lecithin + H2O <-> Choline + H+ + 1,2-diacyl-sn-glycerol 3-phosphate  (cytosol)
   Genes: dex:HWD60_04795

2. Phosphatidylethanolamine phosphatidohydrolase (rxn06086_c), EC 3.1.4.4
   Phosphatidylethanolamine + H2O <-> 1,2-diacyl-sn-glycerol 3-phosphate + H+ + Aminoethanol  (cytosol)
   Genes: dex:HWD60_04795

3. Ethanolamine Ammonia-Lyase (Acetaldehyde-Forming) (rxn00539_c), EC 4.3.1.7
   Aminoethanol -> NH3 + Acetaldehyde  (cytosol)
   Genes: cdc:CD196_1787 or cdf:CD630_19130 or cdf:CD630_19140

4. CTP:phosphatidate cytidyltransferase (rxn06043_c), EC 2.7.7.41
   CTP + 1,2-diacyl-sn-glycerol 3-phosphate <-> PPi + CDP-diacylglycerol  (cytosol)
   Genes: cdf:CD630_21350

5. CDPdiacylglycerol:sn-glycerol-3-phosphate 3-phosphatidyltransferase (rxn06045_c), EC 2.7.8.5
   CDP-diacylglycerol + Glycerol-3-phosphate <-> CMP + H+ + Phosphatidylglycerophosphate  (cytosol)
   Genes: cdf:CD630_13270 or hru:Halru_2656

6. Phosphatidylglycerophosphate phosphohydrolase (rxn06080_c), EC 3.1.3.27
   Phosphatidylglycerophosphate + H2O <-> Phosphatidylglycerol + Phosphate  (cytosol)
   Genes: pib:BBD41_25135

7. cardiolipin synthase (rxn07267_c), EC 2.7.8.-
   2 Phosphatidylglycerol <-> Cardiolipin + Glycerol  (cytosol)
   Genes: caba:SBC2_45820 or cdf:CD630_34040 or xph:XppCFBP6546_13635 or anr:Ana3638_18280 or cdc:CD196_0205

8. Cdp-Diacylglycerol:Phosphatidylglycerol 3-Phosphatidyltransferase (rxn06081_c), EC 2.7.8.-
   CDP-diacylglycerol + Phosphatidylglycerol <-> Cardiolipin + CMP + H+  (cytosol)
   Genes: cdc:CD196_0441

9. Glycerophosphodiester phosphodiesterase (Glycerophosphoethanolamine) (rxn29959_c), EC 3.1.4.2, 3.1.4.46
   Glycerophosphoethanolamine + H2O -> H+ + Glycerol-3-phosphate + Aminoethanol  (cytosol)
   Genes: mana:MAMMFC1_04217 or cdf:CD630_14020 or cdf:CD630_16660 or bcf:bcf_13095

10. 1.1.1.8-RXN (rxn37873_c), EC 1.1.1.94
   NAD + Glycerol-3-phosphate <-> NADH + H+ + Glycerone-phosphate  (cytosol)
   Genes: pdc:CDIF630_02884

11. Glycerol-3-Phosphate Dehydrogenase (Nad(P)+)-(Nadp) (rxn31786_c), EC 1.1.1.94
   NADP + Glycerol-3-phosphate <-> NADPH + H+ + Glycerone-phosphate  (cytosol)
   Genes: pdc:CDIF630_02884

12. Sn-Glycero-3-Phosphocholine Glycerophosphohydrolase (rxn33398_c), EC 3.1.4.2, 3.1.4.46
   Glycerophosphocholine + H2O -> H+ + Glycerol-3-phosphate + Choline  (cytosol)
   Genes: mana:MAMMFC1_04217 or cdf:CD630_14020 or cdf:CD630_16660 or bcf:bcf_13095

13. Phsophatidyl-L-serine carboxy-lyase (rxn06090_c), EC 4.1.1.65
   ps_BS + H+ <-> CO2 + Phosphatidylethanolamine  (cytosol)
   Genes: lbl:LBL_1850 or lbj:LBJ_1632

Genes: cdc:CD196_1787, cdf:CD630_19130, cdf:CD630_19140, pib:BBD41_25135, caba:SBC2_45820, cdf:CD630_34040, xph:XppCFBP6546_13635, anr:Ana3638_18280, cdc:CD196_0205, pdc:CDIF630_02884, dex:HWD60_04795, mana:MAMMFC1_04217, cdf:CD630_14020, cdf:CD630_16660, bcf:bcf_13095, lbl:LBL_1850, lbj:LBJ_1632, cdf:CD630_13270, hru:Halru_2656, cdf:CD630_21350, cdc:CD196_0441